Bacteroides thetaiotaomicron VPI-5482 (cgj-tang/MAMBO_MCMC_run): Vitamin B6 metabolism
Organism: Bacteroides thetaiotaomicron
4 reactions and 3 genes.
The model file names no subsystems; reactions are grouped by the subsystem or pathway that their identifiers have in BiGG, VMH, KEGG or MetaCyc, so a group may be only a fragment of its pathway.

1. pyridoxine 5-phosphate synthase, EC 2.6.99.2
   3-Amino-2-oxopropyl phosphate + 1-deoxy-D-xylulose 5-phosphate => 2 Water + proton + Pyridoxine 5'-phosphate + hydrogenphosphate  (cytosol)
   Genes: 6666666.58896.peg.4175 [g548]

2. pyridoxine 5'-phosphate oxidase, EC 1.4.3.5
   O2 + Pyridoxine 5'-phosphate => Hydrogen peroxide + Pyridoxal 5'-phosphate  (cytosol)
   Genes: 6666666.58896.peg.1679 [g545]

3. NAD-dependent threonine 4-phosphate dehydrogenase, EC 1.1.1.262
   Nicotinamide adenine dinucleotide + O-Phospho-4-hydroxy-L-threonine <=> 2-Amino-3-oxo-4-phosphonooxybutyrate + proton + Nicotinamide adenine dinucleotide - reduced  (cytosol)
   Genes: 6666666.58896.peg.4662 [g574]

4. pyridoxamine 5'-phosphate oxidase, EC 1.4.3.5
   Water + O2 + Pyridoxamine 5'-phosphate => Hydrogen peroxide + Ammonium + Pyridoxal 5'-phosphate  (cytosol)
   Genes: 6666666.58896.peg.1679 [g545]